One subsystem of AGORA2 Leuconostoc citreum KM20, a genome-scale metabolic model of Leuconostoc citreum KM20, version 2.01: 4 reactions and 4 genes.
Reactions are grouped by the subsystem they have in other AGORA2 strains.

1. Galactokinase, EC 2.7.1.6
   ATP + D-Galactose → ADP + D-galactopyranose 1-phosphate + H+  (cytoplasm)
   Genes: LCK_RS04175

2. Galactose-1-Phosphate Uridylyltransferase, EC 2.7.7.10, 2.7.7.64
   D-galactopyranose 1-phosphate + H+ + UTP ⇌ Diphosphate + UDP-D-galactose(2-)  (cytoplasm)
   Genes: LCK_RS04180

3. UDPglucose 4-Epimerase, EC 5.1.3.2
   UDPglucose ⇌ UDP-D-galactose(2-)  (cytoplasm)
   Genes: LCK_RS07715

4. UTP-Glucose-1-Phosphate Uridylyltransferase, EC 2.7.7.9
   D-Glucose 1-phosphate + H+ + UTP ⇌ Diphosphate + UDPglucose  (cytoplasm)
   Genes: LCK_RS06395

Subsystem: Galactose metabolism